One subsystem of Model Exported from COBRA Toolbox (yms-xjtu/gsmmv1), a genome-scale metabolic model of an organism or community that the file does not name: 38 reactions and 23 genes.

1. ATP:UDP phosphotransferase, EC 2.7.4.6
   ATP + UDP <=> ADP + UTP  (cytosol)
   Genes: TX73_RS15810
   KEGG R00156

2. UTP:ammonia ligase(ADP-forming), EC 6.3.4.2
   ATP + NH3 + UTP => ADP + Phosphate + CTP + 2 H+  (cytosol)
   Genes: TX73_RS14960
   KEGG R00571

3. CTP aminohydrolase, EC 3.5.4.13
   H2O + CTP + H+ => NH3 + UTP  (cytosol)
   Genes: TX73_RS24770
   KEGG R00568

4. UTP:L-glutamine amido-ligase (ADP-forming), EC 6.3.4.2
   H2O + ATP + L-Glutamine + UTP => ADP + Phosphate + CTP + 2 H+ + L-Glutamate  (cytosol)
   Genes: TX73_RS14960
   KEGG R00573

5. ATP:CDP phosphotransferase, EC 2.7.4.6
   ATP + CDP <=> ADP + CTP  (cytosol)
   Genes: TX73_RS15810
   KEGG R00570

6. Uridine triphosphate pyrophosphohydrolase, EC 3.6.1.9
   H2O + UTP => PPi + 2 H+ + UMP  (cytosol)
   Genes: TX73_RS14555
   KEGG R00662

7. ATP:UMP phosphotransferase, EC 2.7.4.22
   ATP + H+ + UMP <=> ADP + UDP  (cytosol)
   Genes: TX73_RS15130
   KEGG R00158

8. Uridine 5'-monophosphate phosphohydrolase, EC 3.1.3.5
   H2O + UMP => Phosphate + Uridine  (cytosol)
   Genes: TX73_RS04920 or TX73_RS14710
   KEGG R00963

9. Cytidine-5'-monophosphate phosphohydrolase, EC 3.1.3.5
   H2O + CMP => Phosphate + Cytidine  (cytosol)
   Genes: TX73_RS04920 or TX73_RS14710
   KEGG R00511

10. Cytidine aminohydrolase, EC 3.5.4.5
   H2O + H+ + Cytidine => NH3 + Uridine  (cytosol)
   Genes: TX73_RS05660
   KEGG R01878

11. ATP:CMP phosphotransferase, EC 2.7.4.25
   ATP + CMP + H+ <=> ADP + CDP  (cytosol)
   Genes: TX73_RS00330
   KEGG R00512

12. 2'-Deoxycytidine diphosphate:oxidized-thioredoxin 2'-oxidoreductase, EC 1.17.4.1
   CDP + trdrd => H2O + dCDP + trdox  (cytosol)
   Genes: TX73_RS15440
   KEGG R02024

13. ATP:dCMP phosphotransferase, EC 2.7.4.25
   ATP + H+ + dCMP <=> ADP + dCDP  (cytosol)
   Genes: TX73_RS00330
   KEGG R01665

14. ATP:dCDP phosphotransferase, EC 2.7.4.6
   ATP + dCDP <=> ADP + dCTP  (cytosol)
   Genes: TX73_RS15810
   KEGG R02326

15. dCTP aminohydrolase, EC 3.5.4.13
   H2O + H+ + dCTP => NH3 + dUTP  (cytosol)
   Genes: TX73_RS24770
   KEGG R02325

16. dUTP nucleotidohydrolase, EC 3.6.1.23
   H2O + dUTP => PPi + 2 H+ + dUMP  (cytosol)
   Genes: TX73_RS00415
   KEGG R02100

17. ATP:dUMP phosphotransferase, EC 2.7.4.9
   ATP + H+ + dUMP <=> ADP + dUDP  (cytosol)
   Genes: TX73_RS14375
   KEGG R02098

18. ATP:dUDP phosphotransferase, EC 2.7.4.6
   ATP + dUDP <=> ADP + dUTP  (cytosol)
   Genes: TX73_RS15810
   KEGG R02331

19. 2'-Deoxyuridine 5'-diphosphate:oxidized-thioredoxin 2'-oxidoreductase, EC 1.17.4.1
   H2O + dUDP + trdox <=> UDP + trdrd  (cytosol)
   Genes: TX73_RS15440
   KEGG R02018

20. NADPH:oxidized-thioredoxin oxidoreductase, EC 1.8.1.9
   NADPH + H+ + trdox <=> NADP + trdrd  (cytosol)
   Genes: TX73_RS21110
   KEGG R02016

21. 5,10-Methylenetetrahydrofolate:dUMP C-methyltransferase, EC 2.1.1.45
   5-10-Methylenetetrahydrofolate + dUMP => dTMP + Dihydrofolate  (cytosol)
   Genes: TX73_RS18090
   KEGG R02101

22. Thymidylate 5'-phosphohydrolase, EC 3.1.3.5
   H2O + dTMP => Phosphate + Thymidine  (cytosol)
   Genes: TX73_RS04920 or TX73_RS14710
   KEGG R01569

23. thymidine:phosphate deoxy-alpha-D-ribosyltransferase, EC 2.4.2.4
   Phosphate + Thymidine <=> Thymine + deoxyribose-1-phosphate  (cytosol)
   Genes: TX73_RS21495
   KEGG R01570

24. deoxyuridine:orthophosphate 2-deoxy-D-ribosyltransferase, EC 2.4.2.4
   Phosphate + Deoxyuridine <=> deoxyribose-1-phosphate + Uracil  (cytosol)
   Genes: TX73_RS21495
   KEGG R02484

25. ATP:dTMP phosphotransferase, EC 2.7.4.9
   ATP + H+ + dTMP <=> ADP + dTDP  (cytosol)
   Genes: TX73_RS14375
   KEGG R02094

26. ATP:dTDP phosphotransferase, EC 2.7.4.6
   ATP + dTDP <=> ADP + TTP  (cytosol)
   Genes: TX73_RS15810
   KEGG R02093

27. 2'-Deoxyuridine 5'-monophosphate phosphohydrolase, EC 3.1.3.5
   H2O + dUMP => Phosphate + Deoxyuridine  (cytosol)
   Genes: TX73_RS04920 or TX73_RS14710
   KEGG R02102

28. hydrogen-carbonate:L-glutamine amido-ligase (ADP-forming, carbamate-phosphorylating), EC 6.3.5.5
   H2O + 2 ATP + H2CO3 + L-Glutamine => 2 ADP + Phosphate + 2 H+ + L-Glutamate + Carbamoylphosphate  (cytosol)
   Genes: TX73_RS06555 and TX73_RS21090
   KEGG R00575

29. Carbamoyl-phosphate:L-aspartate carbamoyltransferase, EC 2.1.3.2
   L-Aspartate + Carbamoylphosphate => Phosphate + H+ + N-Carbamoyl-L-aspartate  (cytosol)
   Genes: TX73_RS16120
   KEGG R01397

30. (S)-Dihydroorotate amidohydrolase, EC 3.5.2.3
   H2O + S-Dihydroorotate <=> H+ + N-Carbamoyl-L-aspartate  (cytosol)
   Genes: TX73_RS05495 or TX73_RS16125
   KEGG R01993

31. N-Carbamoyl-beta-alanine amidohydrolase, EC 3.5.1.6
   H2O + 2 H+ + 3-Ureidopropanoate => CO2 + NH3 + beta-Alanine  (cytosol)
   Genes: TX73_RS08975
   KEGG R00905

32. orotidine-5'-phosphate carboxy-lyase (UMP-forming), EC 4.1.1.23
   H+ + Orotidylic acid => CO2 + UMP  (cytosol)
   Genes: TX73_RS01750
   KEGG R00965

33. 2'-Deoxycytidine 5'-monophosphate phosphohydrolase, EC 3.1.3.5
   H2O + dCMP => Phosphate + Deoxycytidine  (cytosol)
   Genes: TX73_RS04920 or TX73_RS14710
   KEGG R01664

34. Deoxycytidine aminohydrolase, EC 3.5.4.5
   H2O + H+ + Deoxycytidine => NH3 + Deoxyuridine  (cytosol)
   Genes: TX73_RS05660
   KEGG R02485

35. Orotidine-5'-phosphate:diphosphate phospho-alpha-D-ribosyl-transferase, EC 2.4.2.10
   PPi + H+ + Orotidylic acid <=> PRPP + Orotate  (cytosol)
   Genes: TX73_RS24550
   KEGG R01870

36. 3-Ureidoisobutyrate amidohydrolase, EC 3.5.1.6
   H2O + 2 H+ + 3-Ureidoisobutyrate => CO2 + NH3 + 3-Aminoisobutanoate  (cytosol)
   Genes: TX73_RS08975
   KEGG R04666

37. (S)-Dihydroorotate:oxygen oxidoreductase, EC 1.3.98.1
   O2 + S-Dihydroorotate => H2O2 + Orotate  (cytosol)
   KEGG R01867

38. Fumarate dependent DHORD, EC 1.3.98.1
   Fumarate + S-Dihydroorotate => Succinate + Orotate  (cytosol)
   KEGG R01867

Subsystem: Pyrimidine metabolism